AGORA2 Salmonella enterica subsp enterica serovar Heidelberg str SL486: Citric acid cycle
Organism: Salmonella enterica subsp enterica serovar Heidelberg str SL486
22 reactions and 45 genes.

- Citrate <=> cis-Aconitate + H2O in the cytosol. aconitase (half-reaction A, Citrate hydro-lyase) (EC 4.2.1.3), encoded by SEHB_RS14725 or ((WP_000099475.1 or SEHB_RS05705) and SEHB_RS05705).
- cis-Aconitate + H2O <=> Isocitrate in the cytosol. aconitase (half-reaction B, Isocitrate hydro-lyase) (EC 4.2.1.3), encoded by SEHB_RS14725 or (SEHB_RS05705 and (WP_000099475.1 or SEHB_RS05705)).
- Isocitrate + NAD+ => 2-Oxoglutarate + CO2 + NADH in the cytosol. isocitrate dehydrogenase NAD irreversible, no gene assigned.
- Isocitrate + NADP+ <=> 2-Oxoglutarate + CO2 + NADPH in the cytosol. isocitrate dehydrogenase (NADP) (EC 1.1.1.42), no gene assigned.
- 2-Oxoglutarate + H+ + Thiamine diphosphate => 3-Carboxy-1-hydroxypropyl-ThPP + CO2 in the cytosol. 2-oxoglutarate dehydrogenase (EC 1.2.4.2), encoded by SEHB_RS02715.
- 3-Carboxy-1-hydroxypropyl-ThPP + lipoamide <=> S-Succinyldihydrolipoamide + Thiamine diphosphate in the cytosol. 3-Carboxy-1-hydroxypropyl-ThPP:lipoamide (EC 1.2.4.2), encoded by SEHB_RS02715.
- Isocitrate => glyoxylate + Succinate in the cytosol. Isocitrate lyase (EC 4.1.3.1), encoded by WP_000857882.1 or SEHB_RS15325.
- FAD + Succinate <=> FADH2 + Fumarate in the cytosol. succinate dehydrogenase (EC 1.3.5.2), encoded by SEHB_RS02695 or SEHB_RS02700 or ((SEHB_RS20810 or WP_000775561.1 or SEHB_RS02705) and (SEHB_RS20815 or SEHB_RS02710) and unknown gene) or (WP_000609650.1 or SEHB_RS20825) or WP_001192954.1 or (SEHB_RS20820 or WP_000208749.1).
- Fumarate + Menaquinol 8 => Menaquinone 8 + Succinate in the cytosol. fumarate reductase (EC 1.3.99.1), encoded by (SEHB_RS02705 or WP_000775561.1 or SEHB_RS20810) or ((SEHB_RS20825 or WP_000609650.1) and SEHB_RS02700 and WP_001192954.1 and unknown gene and (WP_000208749.1 or SEHB_RS20820) and SEHB_RS02695) or ((SEHB_RS02710 or SEHB_RS20815) and (WP_000775561.1 or SEHB_RS02705 or SEHB_RS20810)).
- Ubiquinone-8 + Succinate => Fumarate + Ubiquinol-8 in the cytosol. succinate dehydrogenase (irreversible) (EC 1.3.5.2), encoded by (SEHB_RS02705 or WP_000775561.1 or SEHB_RS20810) or ((WP_000609650.1 or SEHB_RS20825) and SEHB_RS02700 and WP_001192954.1 and unknown gene and SEHB_RS02695 and (WP_000208749.1 or SEHB_RS20820)) or ((SEHB_RS20810 or WP_000775561.1 or SEHB_RS02705) and (SEHB_RS02710 or SEHB_RS20815)).
- 2-Demethylmenaquinol 8 + Fumarate => 2-Demethylmenaquinone 8 + Succinate in the cytosol. fumarate reductase (EC 1.3.99.1), encoded by (SEHB_RS20810 or WP_000775561.1 or SEHB_RS02705) or ((WP_000208749.1 or SEHB_RS20820) and unknown gene and SEHB_RS02695 and (WP_000609650.1 or SEHB_RS20825) and WP_001192954.1 and SEHB_RS02700) or ((SEHB_RS02710 or SEHB_RS20815) and (WP_000775561.1 or SEHB_RS02705 or SEHB_RS20810)).
- ATP + CoA + Succinate <=> ADP + phosphate + Succinyl-CoA in the cytosol. succinyl-CoA synthetase (ADP-forming) (EC 6.2.1.5), encoded by SEHB_RS02730 and SEHB_RS02725.
- dihydrolipoamide + Succinyl-CoA => S-Succinyldihydrolipoamide + CoA in the cytosol. succinyl-CoA:enzyme N6-(dihydrolipoyl)lysine S-succinyltransferase, irreversible, encoded by SEHB_RS02720.
- Fumarate + Ubiquinol-8 => Ubiquinone-8 + Succinate in the cytosol. fumarate reductase (EC 1.3.99.1), no gene assigned.
- Fumarate + H2O <=> L-malate in the cytosol. Fumarase (EC 4.2.1.2), encoded by SEHB_RS04445 or SEHB_RS15935 or SEHB_RS04450 or (WP_001538328.1 or WP_000037203.1 or WP_000066607.1 or WP_000086831.1).
- L-malate + NAD+ <=> H+ + NADH + Oxaloacetate in the cytosol. Malate Dehydrogenase (EC 1.1.1.299, 1.1.1.37), encoded by (SEHB_RS12375 or WP_000861586.1 or SEHB_RS21535) or (SEHB_RS21535 or WP_000861586.1 or SEHB_RS12375).
- ITP(3-) + Oxaloacetate => CO2 + IDP(3-) + Phosphoenolpyruvate in the cytosol. ITP oxaloacetate carboxy lyase adding ITP phosphoenolpyruvate forming, irreversible, encoded by WP_006494236.1 or SEHB_RS08280.
- Citrate + CoA + H+ <=> Acetyl-CoA + H2O + Oxaloacetate in the cytosol. Oxaloacetate synthase, reversible (EC 2.3.3.1, 2.3.3.3, 4.1.3.7), encoded by SEHB_RS02685 or (WP_000082819.1 or SEHB_RS14955).
- ATP + Oxaloacetate => ADP + CO2 + Phosphoenolpyruvate in the cytosol. phosphoenolpyruvate carboxykinase (EC 4.1.1.49), encoded by SEHB_RS07130.
- L-malate + NAD+ => CO2 + NADH + Pyruvate in the cytosol. malic enzyme (NAD) (EC 1.1.1.38), encoded by WP_000450511.1 or SEHB_RS04955.
- Citrate => Acetate + Oxaloacetate in the cytosol. Citrate Lyase (EC 4.1.3.6), encoded by (SEHB_RS02135 or SEHB_RS15220) or (SEHB_RS02130 or SEHB_RS15215) or (SEHB_RS15225 or SEHB_RS02140).
- FADH2 + Ubiquinone-8 <=> FAD + Ubiquinol-8 in the cytosol. succinate dehyrdogenase (EC 1.3.99.1), encoded by ((SEHB_RS02710 or SEHB_RS20815) and (WP_000775561.1 or SEHB_RS02705 or SEHB_RS20810)) or SEHB_RS02695 or SEHB_RS02700.